Nitrogen metabolism in an organism or community that the file does not name
Subsystem of SRR9220541.asm1 (Gibbons-Lab/2021_microbiome_course_data), a genome-scale metabolic model of an organism or community that the file does not name. It holds 26 reactions and 31 genes.
The model file names no subsystems; reactions are grouped by the subsystem or pathway that their identifiers have in BiGG, VMH, KEGG or MetaCyc, so a group may be only a fragment of its pathway.

1. 4-(2-Aminoethyl)-1,2-benzenediol:oxygen oxidoreductase(deaminating)(flavin-containing) (42A12BOOXpp), EC 1.4.3.21, 1.4.3.4, 1.4.9.2, 1.4.99.4
   Dopamine + H2O + O2 => 3,4-Dihydroxyphenylacetaldehyde + Hydrogen peroxide + Ammonium  (periplasm)

2. Allantoinase (ALLTN), EC 3.5.2.5
   Allantoin + H2O => Allantoate + H+  (cytosol)
   Genes: k141_61_3

3. Allantoate amidinohydrolase (ALLTAMH2)
   Allantoate + H2O + 2 H+ => CO2 + Ammonium + S-ureidoglycine  (cytosol)
   Genes: k141_177_17

4. Ureidoglycine aminohydrolase (UGCIAMH)
   H2O + S-ureidoglycine => Ammonium + (-)-Ureidoglycolate  (cytosol)
   Genes: k141_177_18

5. Ureidoglycolate hydrolase (UGLYCH), EC 3.5.1.116, 3.5.3.19
   H2O + 2 H+ + (-)-Ureidoglycolate => CO2 + Glyoxylate + 2 Ammonium  (cytosol)
   Genes: k141_61_9

6. Carbamate kinase (CBMKr), EC 2.7.2.2
   ATP + CO2 + Ammonium <=> ADP + Carbamoyl phosphate + 2 H+  (cytosol)
   Genes: k141_177_12 or k141_63_65

7. Cyanate aminohydrolase (CYNTAH), EC 4.2.1.104
   Cyanate + 3 H+ + Bicarbonate => 2 CO2 + Ammonium  (cytosol)

8. Carboxylic acid dissociation (H2CO3D)
   CO2 + H2O <=> Carbonic acid  (cytosol)
   Genes: k141_265_11

9. NADH:flavorubredoxin oxidoreductase (NHFRBO), EC 1.7.1.14
   H+ + NADH + 2 Nitric oxide => H2O + Nitrous oxide + NAD+  (cytosol)
   Genes: k141_80_50 and k141_80_51

10. Nitrate reductase (Ubiquinol-8) (NO3R1bpp)
   Nitrate [periplasm] + Ubiquinol-8 [cytosol] => H2O [periplasm] + Nitrite [periplasm] + Ubiquinone-8 [cytosol]
   Genes: (k141_138_11 and k141_138_12 and k141_138_15) or (k141_138_11 and k141_138_12 and k141_138_13 and k141_138_14 and k141_138_15)

11. Nitrite Reductase (Ubiquinole-8, periplasm) (NTRIR3pp)
   2 H+ [periplasm] + Nitrite [periplasm] + 3 Ubiquinol-8 [cytosol] => 2 H2O [periplasm] + Ammonium [periplasm] + 3 Ubiquinone-8 [cytosol]
   Genes: (k141_71_131 and k141_71_132 and k141_71_134) or (k141_71_131 and k141_71_132 and k141_71_133 and k141_71_134)

12. Nitrite Reductase (Menaquinole-8, periplasm) (NTRIR4pp)
   2 H+ [periplasm] + 3 Menaquinol 8 [cytosol] + Nitrite [periplasm] => 2 H2O [periplasm] + 3 Menaquinone 8 [cytosol] + Ammonium [periplasm]
   Genes: (k141_71_131 and k141_71_132 and k141_71_134) or (k141_71_131 and k141_71_132 and k141_71_133 and k141_71_134)

13. Nitrate reductase (Menaquinol-8) (periplasm) (NO3R2bpp), EC 1.7.99.4
   Menaquinol 8 [cytosol] + Nitrate [periplasm] => H2O [periplasm] + Menaquinone 8 [cytosol] + Nitrite [periplasm]
   Genes: (k141_138_11 and k141_138_12 and k141_138_15) or (k141_138_11 and k141_138_12 and k141_138_15 and k141_138_16)

14. Nitric oxide dioxygenase (NODOx), EC 1.14.12.17
   NADH + 2 Nitric oxide + 2 O2 => H+ + NAD+ + 2 Nitrate  (cytosol)
   Genes: k141_304_33

15. Ferredoxin-nitrate reductase (NAR_syn), EC 1.7.7.2
   2 Reduced ferredoxin + 2 H+ + Nitrate => 2 Oxidized ferredoxin + H2O + Nitrite  (cytosol)
   Genes: k141_181_4

16. Nitrite Reductase (NADPH) (NTRIR2y), EC 1.7.1.4
   5 H+ + 3 NADPH + Nitrite => 2 H2O + 3 NADP+ + Ammonium  (cytosol)
   Genes: k141_185_28

17. Nitrite reductase (NADH) (NTRIRx)
   4 H+ + 3 NADH + Nitrite => H2O + 3 NAD+ + Ammonium hydroxide  (cytosol)
   Genes: k141_185_28

18. Nitrite reductase (NADPH) (NTRIRy), EC 1.7.1.4
   4 H+ + 3 NADPH + Nitrite => H2O + 3 NADP+ + Ammonium hydroxide  (cytosol)
   Genes: k141_185_28

19. Nitrate reductase (NADH) (NITR), EC 1.7.1.1, 1.7.1.2
   H+ + NADH + Nitrate => H2O + NAD+ + Nitrite  (cytosol)
   Genes: k141_178_24 or k141_80_112

20. Nitrate reductase (Cytochrome c) periplasmic (NO3R3pp)
   2 Ferrocytochrome C [cytosol] + 4 H+ [cytosol] + Nitrate [cytosol] => 2 Ferricytochrome c [cytosol] + H2O [cytosol] + 2 H+ [periplasm] + Nitrite [cytosol]
   Genes: (k141_59_10 and k141_59_11) or (k141_59_10 and k141_59_11 and k141_59_8)

21. Nitric oxide dioxygenase (NODOy), EC 1.14.12.17
   NADPH + 2 Nitric oxide + 2 O2 => H+ + NADP+ + 2 Nitrate  (cytosol)
   Genes: k141_304_33

22. Tyramine:oxygen oxidoreductase(deaminating)(flavin-containing) (periplasm) (TYROXDApp), EC 1.4.3.21, 1.4.3.22, 1.4.3.4, 1.4.9.2, 1.4.99.4
   H2O + O2 + Tyramine => 4-Hydroxyphenylacetaldehyde + Hydrogen peroxide + Ammonium  (periplasm)

23. Urea carboxylase (UREASE), EC 6.3.4.6
   ATP + Bicarbonate + Urea <=> ADP + Allophanate + H+ + Phosphate  (cytosol)
   Genes: k141_302_58

24. Allophanate hydrolase (ALPHNH), EC 3.5.1.54
   Allophanate + H2O + 3 H+ => 2 CO2 + 2 Ammonium  (cytosol)
   Genes: k141_302_57 or k141_302_58 or (k141_302_57 and k141_302_58)

25. Glutamate dehydrogenase (NAD) (GDH1), EC 1.4.1.2, 1.4.1.3, 1.4.1.4
   L-Glutamate + H2O + NAD+ <=> 2-Oxoglutarate + 2 H+ + NADH + Ammonia  (cytosol)
   Genes: k141_176_70

26. L-glutamate ferredoxin oxidoreductase (GLMS_syn), EC 1.4.7.1
   2-Oxoglutarate + 2 Reduced ferredoxin + L-Glutamine + 2 H+ => 2 Oxidized ferredoxin + 2 L-Glutamate  (cytosol)
   Genes: k141_128_11

Genes: k141_177_17, k141_61_3, k141_302_57, k141_302_58, k141_177_12, k141_63_65, k141_176_70, k141_128_11, k141_265_11, k141_181_4, k141_80_50, k141_80_51, k141_178_24, k141_80_112, k141_138_11, k141_138_12, k141_138_15, k141_138_13, k141_138_14, k141_138_16, k141_59_10, k141_59_11, k141_59_8, k141_304_33, k141_185_28, k141_71_131, k141_71_132, k141_71_134, k141_71_133, k141_177_18, k141_61_9